A KEGG organism pathway
Organism: Wolbachia endosymbiont of Delia radicum (Prokaryotes > Bacteria > Alphaproteobacteria > Wolbachia)
Genes are placed on KEGG's reference pathway by orthology. The organism may not use every step.

Reactions
UDP-glucose <=> UDP-glucuronate. UDP-glucose + H2O + 2 NAD+ <=> UDP-glucuronate + 2 NADH + 2 H+ (R00286, EC 1.1.1.22). Catalysed by UDPglucose 6-dehydrogenase: L2227_01860, L2227_02865.
D-Ribulose 5-phosphate <=> D-Xylulose 5-phosphate (R01529, EC 5.1.3.1). Catalysed by ribulose-phosphate 3-epimerase: rpe (L2227_03260).

The pathway described above: Pentose and glucuronate interconversions - Wolbachia endosymbiont of Delia radicum
KEGG pathway wej00040
Class: Metabolism > Carbohydrate metabolism
